Path2Models BMID000000142320: Toluene degradation
Organism: Bdellovibrio bacteriovorus str. Tiberius
1 reaction and 1 gene.
The model assigns no subsystems; reactions are grouped by the KEGG pathway of their KEGG reaction, so a group may be only a fragment of its pathway. Arrows are two-way because the pipeline did not curate directions.

1. Toluene,NADPH:oxogen oxidoreductase (3-hydroxylating), EC 1.14.13.-
   H2O + 3-phenylphenol + NADP(+) ⇌ H(+) + dioxygen + NADPH + toluene  (intracellular)
   Genes: Bdt_0169